A KEGG organism pathway
Organism: Bacillus amyloliquefaciens IT-45 (Prokaryotes > Bacteria > Bacilli > Bacillus)
Projected from a reference pathway through KEGG orthologs, so not all of it need apply to this organism.

[Reaction sequence 1]
1. Pyruvate => (S)-2-Acetolactate. (S)-2-Acetolactate + CO2 <=> 2 Pyruvate (R00226, EC 2.2.1.6). Catalysed by acetolactate synthase I/II/III large subunit: KSO_002485, KSO_006365; acetolactate synthase I/III small subunit: ilvH (KSO_006370).
2. (S)-2-Acetolactate <=> 3-Hydroxy-3-methyl-2-oxobutanoic acid (R05071, EC 1.1.1.86). Catalysed by ketol-acid reductoisomerase: KSO_006375.
3. 3-Hydroxy-3-methyl-2-oxobutanoic acid => (R)-2,3-Dihydroxy-3-methylbutanoate. (R)-2,3-Dihydroxy-3-methylbutanoate + NADP+ <=> 3-Hydroxy-3-methyl-2-oxobutanoic acid + NADPH + H+ (R04440, EC 1.1.1.86). Catalysed by ketol-acid reductoisomerase: KSO_006375.
  Alternative to steps 2-3: (S)-2-Acetolactate => (R)-2,3-Dihydroxy-3-methylbutanoate. (R)-2,3-Dihydroxy-3-methylbutanoate + NADP+ <=> (S)-2-Acetolactate + NADPH + H+ (R04439, EC 1.1.1.86). Catalysed by ketol-acid reductoisomerase: KSO_006375.
4. (R)-2,3-Dihydroxy-3-methylbutanoate => 3-Methyl-2-oxobutanoic acid. (R)-2,3-Dihydroxy-3-methylbutanoate <=> 3-Methyl-2-oxobutanoic acid + H2O (R04441, EC 4.2.1.9). Catalysed by dihydroxy-acid dehydratase: KSO_009430.
5. 3-Methyl-2-oxobutanoic acid <=> L-Valine. L-Valine + 2-Oxoglutarate <=> 3-Methyl-2-oxobutanoic acid + L-Glutamate (R01214, EC 2.6.1.42). Catalysed by branched-chain amino acid aminotransferase: KSO_001225, KSO_018280.
6. New starting compound: 2-Oxobutanoate => (S)-2-Aceto-2-hydroxybutanoate. Pyruvate + 2-Oxobutanoate <=> (S)-2-Aceto-2-hydroxybutanoate + CO2 (R08648, EC 2.2.1.6). Catalysed by acetolactate synthase I/II/III large subunit: KSO_002485, KSO_006365; acetolactate synthase I/III small subunit: ilvH.
7. (S)-2-Aceto-2-hydroxybutanoate <=> (R)-3-Hydroxy-3-methyl-2-oxopentanoate (R05069, EC 1.1.1.86). Catalysed by ketol-acid reductoisomerase: KSO_006375.
8. (R)-3-Hydroxy-3-methyl-2-oxopentanoate => (R)-2,3-Dihydroxy-3-methylpentanoate. (R)-2,3-Dihydroxy-3-methylpentanoate + NADP+ <=> (R)-3-Hydroxy-3-methyl-2-oxopentanoate + NADPH + H+ (R05068, EC 1.1.1.86). Catalysed by ketol-acid reductoisomerase: KSO_006375.
9. (R)-2,3-Dihydroxy-3-methylpentanoate => (S)-3-Methyl-2-oxopentanoic acid. (R)-2,3-Dihydroxy-3-methylpentanoate <=> (S)-3-Methyl-2-oxopentanoic acid + H2O (R05070, EC 4.2.1.9). Catalysed by dihydroxy-acid dehydratase: KSO_009430.
10. (S)-3-Methyl-2-oxopentanoic acid <=> L-Isoleucine. L-Isoleucine + 2-Oxoglutarate <=> (S)-3-Methyl-2-oxopentanoic acid + L-Glutamate (R02199, EC 2.6.1.42). Catalysed by branched-chain amino acid aminotransferase: KSO_001225, KSO_018280.

[Reaction sequence 2]
1. Oxaloacetate + Acetyl-CoA => Citrate. Citrate + CoA <=> Acetyl-CoA + H2O + Oxaloacetate (R00351, EC 2.3.3.1, 2.3.3.5). Catalysed by citrate synthase: KSO_005940, KSO_008185, KSO_015025.
2. Citrate => Isocitrate. Citrate <=> cis-Aconitate + H2O (R01325, EC 4.2.1.3). Catalysed by aconitate hydratase: KSO_010455. Then: Isocitrate <=> cis-Aconitate + H2O (R01900, EC 4.2.1.3). Catalysed by aconitate hydratase: KSO_010455. Alternatively: Citrate <=> Isocitrate (R01324, EC 4.2.1.3). Catalysed by aconitate hydratase: KSO_010455.
3. Isocitrate => 2-Oxoglutarate. Isocitrate + NADP+ <=> Oxalosuccinate + NADPH + H+ (R01899, EC 1.1.1.42). Catalysed by isocitrate dehydrogenase: KSO_005945. Then: Oxalosuccinate <=> 2-Oxoglutarate + CO2 (R00268, EC 1.1.1.42). Catalysed by isocitrate dehydrogenase: KSO_005945. Alternatively: Isocitrate + NADP+ <=> 2-Oxoglutarate + CO2 + NADPH + H+ (R00267, EC 1.1.1.42). Catalysed by isocitrate dehydrogenase: KSO_005945.

[Reaction sequence 3]
1. L-Glutamate => N-Acetyl-L-glutamate. Acetyl-CoA + L-Glutamate <=> CoA + N-Acetyl-L-glutamate (R00259, EC 2.3.1.1). Catalysed by glutamate N-acetyltransferase / amino-acid N-acetyltransferase: argJ (KSO_014245).
2. N-Acetyl-L-glutamate => N-Acetyl-L-glutamate 5-phosphate. ATP + N-Acetyl-L-glutamate <=> ADP + N-Acetyl-L-glutamate 5-phosphate (R02649, EC 2.7.2.8). Catalysed by acetylglutamate kinase: KSO_014240.
3. N-Acetyl-L-glutamate 5-phosphate => N-Acetyl-L-glutamate 5-semialdehyde. N-Acetyl-L-glutamate 5-semialdehyde + Orthophosphate + NADP+ <=> N-Acetyl-L-glutamate 5-phosphate + NADPH + H+ (R03443, EC 1.2.1.38). Catalysed by N-acetyl-gamma-glutamyl-phosphate reductase: argC (KSO_014250).
4. N-Acetyl-L-glutamate 5-semialdehyde => N-Acetylornithine. N-Acetylornithine + 2-Oxoglutarate <=> N-Acetyl-L-glutamate 5-semialdehyde + L-Glutamate (R02283, EC 2.6.1.11). Catalysed by acetylornithine/N-succinyldiaminopimelate aminotransferase: argD (KSO_014235).
5. N-Acetylornithine => L-Ornithine. N-Acetylornithine + H2O <=> Acetate + L-Ornithine (R00669, EC 3.5.1.16). Catalysed by acetylornithine deacetylase: KSO_009575. Alternatively: N-Acetylornithine + L-Glutamate <=> L-Ornithine + N-Acetyl-L-glutamate (R02282, EC 2.3.1.35). Catalysed by glutamate N-acetyltransferase / amino-acid N-acetyltransferase: argJ.

[Reaction sequence 4]
1. 3-Methyl-2-oxobutanoic acid + Acetyl-CoA => alpha-Isopropylmalate. alpha-Isopropylmalate + CoA <=> Acetyl-CoA + 3-Methyl-2-oxobutanoic acid + H2O (R01213, EC 2.3.3.13). Catalysed by 2-isopropylmalate synthase: KSO_006380.
2. alpha-Isopropylmalate => (2R,3S)-3-Isopropylmalate. alpha-Isopropylmalate <=> 2-Isopropylmaleate + H2O (R03968, EC 4.2.1.33). Catalysed by 3-isopropylmalate/(R)-2-methylmalate dehydratase large subunit: KSO_006390; 3-isopropylmalate/(R)-2-methylmalate dehydratase small subunit: leuD (KSO_006395). Then: (2R,3S)-3-Isopropylmalate <=> 2-Isopropylmaleate + H2O (R04001, EC 4.2.1.33). Catalysed by 3-isopropylmalate/(R)-2-methylmalate dehydratase large subunit: KSO_006390; 3-isopropylmalate/(R)-2-methylmalate dehydratase small subunit: leuD.
3. (2R,3S)-3-Isopropylmalate => 4-Methyl-2-oxopentanoate. (2R,3S)-3-Isopropylmalate + NAD+ <=> (2S)-2-Isopropyl-3-oxosuccinate + NADH + H+ (R04426, EC 1.1.1.85). Catalysed by 3-isopropylmalate dehydrogenase: KSO_006385. Then: 4-Methyl-2-oxopentanoate + CO2 <=> (2S)-2-Isopropyl-3-oxosuccinate (R01652). Non-enzymatic.

[Reaction sequence 5 (genes listed for only part of it)]
1. Pyruvate => (R)-2-Methylmalate. Reaction R07399. No gene is listed for this step.
2. (R)-2-Methylmalate => 2-Methylmaleate. (R)-2-Methylmalate <=> 2-Methylmaleate + H2O (R03896, EC 4.2.1.35). Catalysed by 3-isopropylmalate/(R)-2-methylmalate dehydratase large subunit: KSO_006390; 3-isopropylmalate/(R)-2-methylmalate dehydratase small subunit: leuD.
3. 2-Methylmaleate => D-erythro-3-Methylmalate. 2-Methylmaleate + H2O <=> D-erythro-3-Methylmalate (R03898, EC 4.2.1.35). Catalysed by 3-isopropylmalate/(R)-2-methylmalate dehydratase large subunit: KSO_006390; 3-isopropylmalate/(R)-2-methylmalate dehydratase small subunit: leuD.
4. D-erythro-3-Methylmalate => 2-Oxobutanoate. 2-Oxobutanoate + CO2 + NADH + H+ <=> D-erythro-3-Methylmalate + NAD+ (R00994, EC 1.1.1.85). Catalysed by 3-isopropylmalate dehydrogenase: KSO_006385.

[Further reactions]
  L-Aspartate => 4-Phospho-L-aspartate. ATP + L-Aspartate <=> ADP + 4-Phospho-L-aspartate (R00480, EC 2.7.2.4). Catalysed by aspartate kinase: KSO_006280, KSO_011050, KSO_017670.
  4-Phospho-L-aspartate => L-Aspartate 4-semialdehyde. L-Aspartate 4-semialdehyde + Orthophosphate + NADP+ <=> 4-Phospho-L-aspartate + NADPH + H+ (R02291, EC 1.2.1.11). Catalysed by aspartate-semialdehyde dehydrogenase: KSO_011055.
  Links 2-Oxoglutarate + L-Phenylalanine and L-Glutamate + Phenylpyruvate. L-Phenylalanine + 2-Oxoglutarate <=> Phenylpyruvate + L-Glutamate (R00694, EC 2.6.1.1). Catalysed by aspartate aminotransferase: KSO_009160; aspartate aminotransferase: KSO_014975.
  Links 2-Oxoglutarate + L-Tyrosine and L-Glutamate + 3-(4-Hydroxyphenyl)pyruvate. L-Tyrosine + 2-Oxoglutarate <=> 3-(4-Hydroxyphenyl)pyruvate + L-Glutamate (R00734, EC 2.6.1.1). Catalysed by aspartate aminotransferase: KSO_009160; aspartate aminotransferase: KSO_014975.
  2-Oxoglutarate => Succinyl-CoA. 2-Oxoglutarate + CoA + NAD+ <=> Succinyl-CoA + CO2 + NADH + H+ (R08549, EC 1.2.1.105). Catalysed by 2-oxoglutarate dehydrogenase E1 component: sucA (KSO_009800); dihydrolipoyl dehydrogenase: KSO_008225, KSO_012135, acoL (KSO_015645); 2-oxoglutarate dehydrogenase E2 component (dihydrolipoamide succinyltransferase): KSO_009805.
  2-Oxoadipate => Glutaryl-CoA. 2-Oxoadipate + CoA + NAD+ <=> Glutaryl-CoA + CO2 + NADH + H+ (R01933, EC 1.2.1.-). Catalysed by dihydrolipoyl dehydrogenase: KSO_008225, KSO_012135, acoL; 2-oxoglutarate dehydrogenase E2 component (dihydrolipoamide succinyltransferase): KSO_009805.
  2-Oxoadipate <=> L-2-Aminoadipate. L-2-Aminoadipate + 2-Oxoglutarate <=> 2-Oxoadipate + L-Glutamate (R01939, EC 2.6.1.39). Catalysed by 2-aminoadipate transaminase: KSO_003380.
  Pyruvate => Acetyl-CoA. Pyruvate + CoA + NAD+ <=> Acetyl-CoA + CO2 + NADH + H+ (R00209, EC 1.2.1.104). Catalysed by pyruvate dehydrogenase E1 component subunit alpha: KSO_012150; pyruvate dehydrogenase E1 component subunit beta: KSO_012145; dihydrolipoyl dehydrogenase: KSO_008225, KSO_012135, acoL; pyruvate dehydrogenase E2 component (dihydrolipoyllysine-residue acetyltransferase): KSO_012140, KSO_015650.
  (S)-2-Acetolactate => (R)-Acetoin. (S)-2-Acetolactate <=> (R)-Acetoin + CO2 (R02948, EC 4.1.1.5). Catalysed by acetolactate decarboxylase: KSO_002490.
  3-Methyl-2-oxobutanoic acid => 2-Methylpropanoyl-CoA. 3-Methyl-2-oxobutanoic acid + CoA + NAD+ <=> 2-Methylpropanoyl-CoA + CO2 + NADH + H+ (R01210, EC 1.2.1.25). Catalysed by 2-oxoisovalerate dehydrogenase E1 component subunit alpha: KSO_008230; 2-oxoisovalerate dehydrogenase E1 component subunit beta: KSO_008235; dihydrolipoyl dehydrogenase: KSO_008225, KSO_012135, acoL; 2-oxoisovalerate dehydrogenase E2 component (dihydrolipoyl transacylase): KSO_008240.
  2-Oxobutanoate <=> (S)-2-Aminobutanoate. (S)-2-Aminobutanoate + 2-Oxoglutarate <=> 2-Oxobutanoate + L-Glutamate (R10991, EC 2.6.1.42). Catalysed by branched-chain amino acid aminotransferase: KSO_001225, KSO_018280.
  (S)-3-Methyl-2-oxopentanoic acid => (S)-2-Methylbutanoyl-CoA. (S)-3-Methyl-2-oxopentanoic acid + CoA + NAD+ <=> (S)-2-Methylbutanoyl-CoA + CO2 + NADH + H+ (R03171, EC 1.2.1.25). Catalysed by 2-oxoisovalerate dehydrogenase E1 component subunit alpha: KSO_008230; 2-oxoisovalerate dehydrogenase E1 component subunit beta: KSO_008235; dihydrolipoyl dehydrogenase: KSO_008225, KSO_012135, acoL; 2-oxoisovalerate dehydrogenase E2 component (dihydrolipoyl transacylase): KSO_008240.
  Oxaloacetate <=> L-Aspartate. L-Aspartate + 2-Oxoglutarate <=> Oxaloacetate + L-Glutamate (R00355, EC 2.6.1.1). Catalysed by aspartate aminotransferase: KSO_009160; aspartate aminotransferase: KSO_014975.
  alpha-Isopropylmalate => (2R,3S)-3-Isopropylmalate. (2R,3S)-3-Isopropylmalate <=> alpha-Isopropylmalate (R10170, EC 4.2.1.33). Catalysed by 3-isopropylmalate/(R)-2-methylmalate dehydratase large subunit: KSO_006390; 3-isopropylmalate/(R)-2-methylmalate dehydratase small subunit: leuD.
  (2R,3S)-3-Isopropylmalate => 4-Methyl-2-oxopentanoate. (2R,3S)-3-Isopropylmalate + NAD+ <=> 4-Methyl-2-oxopentanoate + CO2 + NADH + H+ (R10052, EC 1.1.1.85). Catalysed by 3-isopropylmalate dehydrogenase: KSO_006385.
  4-Methyl-2-oxopentanoate <=> L-Leucine. L-Leucine + 2-Oxoglutarate <=> 4-Methyl-2-oxopentanoate + L-Glutamate (R01090, EC 2.6.1.42). Catalysed by branched-chain amino acid aminotransferase: KSO_001225, KSO_018280.
  4-Methyl-2-oxopentanoate => 3-Methylbutanoyl-CoA. 4-Methyl-2-oxopentanoate + CoA + NAD+ <=> 3-Methylbutanoyl-CoA + CO2 + NADH + H+ (R01651, EC 1.2.1.25). Catalysed by 2-oxoisovalerate dehydrogenase E1 component subunit alpha: KSO_008230; 2-oxoisovalerate dehydrogenase E1 component subunit beta: KSO_008235; dihydrolipoyl dehydrogenase: KSO_008225, KSO_012135, acoL; 2-oxoisovalerate dehydrogenase E2 component (dihydrolipoyl transacylase): KSO_008240.
  L-Alanine <=> Pyruvate. L-Alanine + Glyoxylate <=> Pyruvate + Glycine (R00369, EC 2.6.1.-). Catalysed by 2-aminoadipate transaminase: KSO_003380.
  2-(2'-Methylthio)ethylmalic acid <=> 3-(2'-Methylthio)ethylmalic acid (R08620, EC 4.2.1.170). Catalysed by 3-isopropylmalate/(R)-2-methylmalate dehydratase large subunit: KSO_006390.
  Links 2-Oxo-5-methylthiopentanoic acid and Homomethionine. 2-Oxo-5-methylthiopentanoic acid + L-Amino acid <=> Homomethionine + 2-Oxo acid (R08622, EC 2.6.1.-). Catalysed by branched-chain amino acid aminotransferase: KSO_001225, KSO_018280.
  2-(3'-Methylthio)propylmalic acid <=> 3-(3'-Methylthio)propylmalic acid (R08624, EC 4.2.1.170). Catalysed by 3-isopropylmalate/(R)-2-methylmalate dehydratase large subunit: KSO_006390.
  Links 2-Oxo-6-methylthiohexanoic acid and Dihomomethionine. 2-Oxo-6-methylthiohexanoic acid + L-Amino acid <=> Dihomomethionine + 2-Oxo acid (R08626, EC 2.6.1.-). Catalysed by branched-chain amino acid aminotransferase: KSO_001225, KSO_018280.
  2-(4'-Methylthio)butylmalic acid <=> 3-(4'-Methylthio)butylmalic acid (R08628, EC 4.2.1.170). Catalysed by 3-isopropylmalate/(R)-2-methylmalate dehydratase large subunit: KSO_006390.
  2-(5'-Methylthio)pentylmalic acid <=> 3-(5'-Methylthio)pentylmalic acid (R08634, EC 4.2.1.170). Catalysed by 3-isopropylmalate/(R)-2-methylmalate dehydratase large subunit: KSO_006390.
  2-(6'-Methylthio)hexylmalic acid <=> 3-(6'-Methylthio)hexylmalic acid (R08641, EC 4.2.1.170). Catalysed by 3-isopropylmalate/(R)-2-methylmalate dehydratase large subunit: KSO_006390.
  2-(7'-Methylthio)heptylmalic acid <=> 3-(7'-Methylthio)heptylmalic acid (R08645, EC 4.2.1.170). Catalysed by 3-isopropylmalate/(R)-2-methylmalate dehydratase large subunit: KSO_006390.

The pathway described above: 2-Oxocarboxylic acid metabolism - Bacillus amyloliquefaciens IT-45
KEGG pathway bami01210
Class: Pathway map

2-Oxocarboxylic acids, also called 2-oxo acids and alpha-keto acids, are the most elementary set of metabolites that includes pyruvate (2-oxopropanoate), 2-oxobutanoate, oxaloacetate (2-oxosuccinate) and 2-oxoglutarate. This diagram illustrates the architecture of chain extension and modification reaction modules for 2-oxocarboxylic acids. The chain extension module RM001 is a tricarboxylic pathway where acetyl-CoA derived carbon is used to extend the chain length by one. The chain modification modules RM002 (including RM032) and RM033, together with a reductive amination step (RC00006 or RC00036), generate basic and branched-chain amino acids, respectively. The modification module RM030 is used in the biosynthesis of glucosinolates, a class of plant secondary metabolites, for conversion to oxime followed by addition of thio-glucose moiety. Furthermore, the chain extension from 2-oxoadipate to 2-oxosuberate is followed by coenzyme B biosynthesis in methonogenic archaea.

[Modules complete in this genome]
  Valine/isoleucine biosynthesis, pyruvate => valine / 2-oxobutanoate => isoleucine (M00019)
  Ornithine biosynthesis, glutamate => ornithine (M00028)
  Citrate cycle, first carbon oxidation, oxaloacetate => 2-oxoglutarate (M00010)
  Citrate cycle, second carbon oxidation, 2-oxoglutarate => oxaloacetate (M00011)
  Leucine biosynthesis, 2-oxoisovalerate => 2-oxoisocaproate (M00432)
  Pyruvate oxidation, pyruvate => acetyl-CoA (M00307)

[Related pathways]
  Citrate cycle (TCA cycle); Arginine biosynthesis; Alanine, aspartate and glutamate metabolism; Glycine, serine and threonine metabolism; Cysteine and methionine metabolism; Valine, leucine and isoleucine biosynthesis; Lysine biosynthesis; Lysine degradation; Pyruvate metabolism; Propanoate metabolism; Methane metabolism
